RA7 (SystemsBioinformatics/pub-data): Rubisco shunt
Organism: Pseudomonas putida KT2440
8 reactions and 8 genes.

reaction | equation | compartment | EC | gene rule | PMID
2,3-bisphosphoglycerate-independent phosphoglycerate mutase;cofactor-independent phosphoglycerate mutase;2,3-bisphosphoglycerate-dependent phosphoglycerate mutase | 2-phospho-D-glycerate <-> 3-phospho-D-glycerate | system | 5.4.2.12 | PP_5056 | -
enolase;phosphoglycerate enolase;phosphopyruvate hydratase | 2-phospho-D-glycerate <-> phosphoenolpyruvate + H2O | system | 4.2.1.11 | PP_1612 | -
pyruvate kinase | ADP + phosphoenolpyruvate + H+ -> ATP + pyruvate | system | 2.7.1.40 | PP_1362 or PP_4301 | -
transaldolase | Sedoheptulose7-phosphate + D-glyceraldehyde 3-phosphate <-> D-erythrose 4-phosphate + beta-D-fructofuranose 6-phosphate | system | 2.2.1.2 | PP_2168 | -
transketolase;D-fructose 6-phosphate:D-glyceraldehyde-3-phosphate glycolaldehydetransferase | D-erythrose 4-phosphate + D-xylulose 5-phosphate <-> beta-D-fructofuranose 6-phosphate + D-glyceraldehyde 3-phosphate | system | 2.2.1.1 | PP_4965 | -
sedoheptulose-7-phosphate:D-glyceraldehyde-3-phosphate glycoaldehyde transferase;transketolase | Sedoheptulose7-phosphate + D-glyceraldehyde 3-phosphate <-> ribose-5-phosphate + D-xylulose 5-phosphate | system | 2.2.1.1 | PP_4965 | -
ribose-5-phosphate isomerase A;ribose 5-phosphate isomerase | ribose-5-phosphate <-> D-ribulose 5-phosphate | system | 5.3.1.6 | PP_5150 | -
ribulose phosphate 3-epimerase;ribulose-phosphate 3-epimerase;pentose-5-phosphate 3-epimerase | D-ribulose 5-phosphate <-> D-xylulose 5-phosphate | system | 5.1.3.1 | PP_0415 | -